Model Exported from COBRA Toolbox (duartetorreserick/Genome-scale_metabolic_reconstruction): protein ubiquitination
Organism: an organism or community that the file does not name
6 reactions and 644 genes.
The model file names no subsystems; reactions are grouped by the subsystem or pathway that their identifiers have in BiGG, VMH, KEGG or MetaCyc, so a group may be only a fragment of its pathway.

reaction | equation | compartment | EC | gene rule | PMID
RXN-15561 | an [E2 ubiquitin-conjugating enzyme]-S-ubiquitinyl-L-cysteine + a [protein]-L-lysine <=> H+ + an [E2 ubiquitin-conjugating enzyme]-L-cysteine + a [protein]-N6-monoubiquitinyl-L-lysine | cytosol | 2.3.2.27 | G_PHVUL.010G052600 [PHVUL.010G052600] or G_PHVUL.010G092500 [PHVUL.010G092500] or G_PHVUL.010G083100 [PHVUL.010G083100] or G_PHVUL.010G099400 [PHVUL.010G099400] or G_PHVUL.010G134200 [PHVUL.010G134200] or G_PHVUL.010G002000 [PHVUL.010G002000] or G_PHVUL.010G101100 [PHVUL.010G101100] or G_PHVUL.010G104100 [PHVUL.010G104100] or G_PHVUL.010G124100 [PHVUL.010G124100] or G_PHVUL.010G165000 [PHVUL.010G165000] or G_PHVUL.010G019900 [PHVUL.010G019900] or G_PHVUL.010G049700 [PHVUL.010G049700] or G_PHVUL.010G111100 [PHVUL.010G111100] or G_PHVUL.010G116400 [PHVUL.010G116400] or G_PHVUL.010G122600 [PHVUL.010G122600] or G_PHVUL.010G083200 [PHVUL.010G083200] or G_PHVUL.010G100500 [PHVUL.010G100500] or G_PHVUL.010G122500 [PHVUL.010G122500] or G_PHVUL.010G088800 [PHVUL.010G088800] or G_PHVUL.010G092100 [PHVUL.010G092100] or G_PHVUL.010G113700 [PHVUL.010G113700] or G_PHVUL.010G124200 [PHVUL.010G124200] or G_PHVUL.010G029900 [PHVUL.010G029900] or G_PHVUL.010G100901 [PHVUL.010G100901] or G_PHVUL.010G124500 [PHVUL.010G124500] or G_PHVUL.010G005300 [PHVUL.010G005300] or G_PHVUL.010G041800 [PHVUL.010G041800] or G_PHVUL.010G111200 [PHVUL.010G111200] or G_PHVUL.010G119800 [PHVUL.010G119800] or G_PHVUL.010G062700 [PHVUL.010G062700] or G_PHVUL.010G105200 [PHVUL.010G105200] or G_PHVUL.010G132300 [PHVUL.010G132300] or G_PHVUL.003G087900 [PHVUL.003G087900] or G_PHVUL.003G132600 [PHVUL.003G132600] or G_PHVUL.010G129300 [PHVUL.010G129300] or G_PHVUL.003G019050 [PHVUL.003G019050] or G_PHVUL.003G022200 [PHVUL.003G022200] or G_PHVUL.003G150700 [PHVUL.003G150700] or G_PHVUL.003G277700 [PHVUL.003G277700] or G_PHVUL.003G107100 [PHVUL.003G107100] or G_PHVUL.003G198400 [PHVUL.003G198400] or G_PHVUL.003G199700 [PHVUL.003G199700] or G_PHVUL.003G204300 [PHVUL.003G204300] or G_PHVUL.003G211600 [PHVUL.003G211600] or G_PHVUL.003G242600 [PHVUL.003G242600] or G_PHVUL.003G284600 [PHVUL.003G284600] or G_PHVUL.003G047600 [PHVUL.003G047600] or G_PHVUL.003G048200 [PHVUL.003G048200] or G_PHVUL.003G276800 [PHVUL.003G276800] or G_PHVUL.003G084700 [PHVUL.003G084700] or G_PHVUL.003G098100 [PHVUL.003G098100] or G_PHVUL.003G188700 [PHVUL.003G188700] or G_PHVUL.003G123200 [PHVUL.003G123200] or G_PHVUL.003G174300 [PHVUL.003G174300] or G_PHVUL.003G227200 [PHVUL.003G227200] or G_PHVUL.003G263100 [PHVUL.003G263100] or G_PHVUL.003G006700 [PHVUL.003G006700] or G_PHVUL.003G229800 [PHVUL.003G229800] or G_PHVUL.003G242700 [PHVUL.003G242700] or G_PHVUL.003G008600 [PHVUL.003G008600] or G_PHVUL.003G053400 [PHVUL.003G053400] or G_PHVUL.003G138252 [PHVUL.003G138252] or G_PHVUL.003G019100 [PHVUL.003G019100] or G_PHVUL.003G167400 [PHVUL.003G167400] or G_PHVUL.003G242800 [PHVUL.003G242800] or G_PHVUL.003G267100 [PHVUL.003G267100] or G_PHVUL.003G284300 [PHVUL.003G284300] or G_PHVUL.003G058700 [PHVUL.003G058700] or G_PHVUL.003G222100 [PHVUL.003G222100] or G_PHVUL.003G254600 [PHVUL.003G254600] or G_PHVUL.003G125900 [PHVUL.003G125900] or G_PHVUL.003G271400 [PHVUL.003G271400] or G_PHVUL.003G088000 [PHVUL.003G088000] or G_PHVUL.003G134500 [PHVUL.003G134500] or G_PHVUL.003G286100 [PHVUL.003G286100] or G_PHVUL.003G115200 [PHVUL.003G115200] or G_PHVUL.003G181600 [PHVUL.003G181600] or G_PHVUL.003G198200 [PHVUL.003G198200] or G_PHVUL.003G160700 [PHVUL.003G160700] or G_PHVUL.003G094000 [PHVUL.003G094000] or G_PHVUL.003G194400 [PHVUL.003G194400] or G_PHVUL.003G150800 [PHVUL.003G150800] or G_PHVUL.003G082200 [PHVUL.003G082200] or G_PHVUL.003G208101 [PHVUL.003G208101] or G_PHVUL.003G233800 [PHVUL.003G233800] or G_PHVUL.003G101500 [PHVUL.003G101500] or G_PHVUL.003G150900 [PHVUL.003G150900] or G_PHVUL.003G196200 [PHVUL.003G196200] or G_PHVUL.003G039100 [PHVUL.003G039100] or G_PHVUL.003G221275 [PHVUL.003G221275] or G_PHVUL.003G034000 [PHVUL.003G034000] or G_PHVUL.003G171400 [PHVUL.003G171400] or G_PHVUL.003G199200 [PHVUL.003G199200] or G_PHVUL.L000154 [PHVUL.L000154] or G_PHVUL.009G088200 [PHVUL.009G088200] or G_PHVUL.009G140100 [PHVUL.009G140100] or G_PHVUL.009G052500 [PHVUL.009G052500] or G_PHVUL.009G211500 [PHVUL.009G211500] or G_PHVUL.009G079300 [PHVUL.009G079300] or G_PHVUL.009G148200 [PHVUL.009G148200] or G_PHVUL.009G155300 [PHVUL.009G155300] or G_PHVUL.009G171800 [PHVUL.009G171800] or G_PHVUL.009G048000 [PHVUL.009G048000] or G_PHVUL.009G054000 [PHVUL.009G054000] or G_PHVUL.009G066000 [PHVUL.009G066000] or G_PHVUL.009G071200 [PHVUL.009G071200] or G_PHVUL.009G119200 [PHVUL.009G119200] or G_PHVUL.009G261300 [PHVUL.009G261300] or G_PHVUL.009G019300 [PHVUL.009G019300] or G_PHVUL.009G101200 [PHVUL.009G101200] or G_PHVUL.009G185000 [PHVUL.009G185000] or G_PHVUL.009G012400 [PHVUL.009G012400] or G_PHVUL.009G041900 [PHVUL.009G041900] or G_PHVUL.009G191900 [PHVUL.009G191900] or G_PHVUL.009G228900 [PHVUL.009G228900] or G_PHVUL.009G102500 [PHVUL.009G102500] or G_PHVUL.009G187100 [PHVUL.009G187100] or G_PHVUL.009G017600 [PHVUL.009G017600] or G_PHVUL.009G244700 [PHVUL.009G244700] or G_PHVUL.009G107700 [PHVUL.009G107700] or G_PHVUL.009G109000 [PHVUL.009G109000] or G_PHVUL.009G043900 [PHVUL.009G043900] or G_PHVUL.009G147700 [PHVUL.009G147700] or G_PHVUL.009G181600 [PHVUL.009G181600] or G_PHVUL.009G073300 [PHVUL.009G073300] or G_PHVUL.009G092300 [PHVUL.009G092300] or G_PHVUL.009G069600 [PHVUL.009G069600] or G_PHVUL.009G146050 [PHVUL.009G146050] or G_PHVUL.009G209800 [PHVUL.009G209800] or G_PHVUL.009G250400 [PHVUL.009G250400] or G_PHVUL.009G179700 [PHVUL.009G179700] or G_PHVUL.009G261400 [PHVUL.009G261400] or G_PHVUL.009G123100 [PHVUL.009G123100] or G_PHVUL.009G125700 [PHVUL.009G125700] or G_PHVUL.009G033900 [PHVUL.009G033900] or G_PHVUL.009G179400 [PHVUL.009G179400] or G_PHVUL.009G223100 [PHVUL.009G223100] or G_PHVUL.009G223300 [PHVUL.009G223300] or G_PHVUL.009G007400 [PHVUL.009G007400] or G_PHVUL.009G055700 [PHVUL.009G055700] or G_PHVUL.009G095100 [PHVUL.009G095100] or G_PHVUL.009G099000 [PHVUL.009G099000] or G_PHVUL.009G143000 [PHVUL.009G143000] or G_PHVUL.009G144600 [PHVUL.009G144600] or G_PHVUL.005G001800 [PHVUL.005G001800] or G_PHVUL.009G156600 [PHVUL.009G156600] or G_PHVUL.009G163700 [PHVUL.009G163700] or G_PHVUL.009G242500 [PHVUL.009G242500] or G_PHVUL.L001610 [PHVUL.L001610] or G_PHVUL.005G115700 [PHVUL.005G115700] or G_PHVUL.005G119200 [PHVUL.005G119200] or G_PHVUL.005G152000 [PHVUL.005G152000] or G_PHVUL.005G028401 [PHVUL.005G028401] or G_PHVUL.005G031100 [PHVUL.005G031100] or G_PHVUL.005G117400 [PHVUL.005G117400] or G_PHVUL.005G119100 [PHVUL.005G119100] or G_PHVUL.005G128000 [PHVUL.005G128000] or G_PHVUL.005G016850 [PHVUL.005G016850] or G_PHVUL.005G024400 [PHVUL.005G024400] or G_PHVUL.005G020000 [PHVUL.005G020000] or G_PHVUL.005G068800 [PHVUL.005G068800] or G_PHVUL.005G076901 [PHVUL.005G076901] or G_PHVUL.005G104200 [PHVUL.005G104200] or G_PHVUL.005G135900 [PHVUL.005G135900] or G_PHVUL.005G181500 [PHVUL.005G181500] or G_PHVUL.005G183500 [PHVUL.005G183500] or G_PHVUL.005G028300 [PHVUL.005G028300] or G_PHVUL.005G042300 [PHVUL.005G042300] or G_PHVUL.005G097500 [PHVUL.005G097500] or G_PHVUL.005G102100 [PHVUL.005G102100] or G_PHVUL.005G016000 [PHVUL.005G016000] or G_PHVUL.005G027400 [PHVUL.005G027400] or G_PHVUL.005G040100 [PHVUL.005G040100] or G_PHVUL.005G071800 [PHVUL.005G071800] or G_PHVUL.005G010100 [PHVUL.005G010100] or G_PHVUL.005G027766 [PHVUL.005G027766] or G_PHVUL.005G185701 [PHVUL.005G185701] or G_PHVUL.005G028032 [PHVUL.005G028032] or G_PHVUL.005G172800 [PHVUL.005G172800] or G_PHVUL.005G008900 [PHVUL.005G008900] or G_PHVUL.005G057600 [PHVUL.005G057600] or G_PHVUL.005G065200 [PHVUL.005G065200] or G_PHVUL.005G114500 [PHVUL.005G114500] or G_PHVUL.005G129700 [PHVUL.005G129700] or G_PHVUL.005G137000 [PHVUL.005G137000] or G_PHVUL.005G019900 [PHVUL.005G019900] or G_PHVUL.005G046500 [PHVUL.005G046500] or G_PHVUL.005G069050 [PHVUL.005G069050] or G_PHVUL.005G156500 [PHVUL.005G156500] or G_PHVUL.005G010300 [PHVUL.005G010300] or G_PHVUL.005G025800 [PHVUL.005G025800] or G_PHVUL.005G101600 [PHVUL.005G101600] or G_PHVUL.005G185000 [PHVUL.005G185000] or G_PHVUL.005G025000 [PHVUL.005G025000] or G_PHVUL.005G029400 [PHVUL.005G029400] or G_PHVUL.005G070700 [PHVUL.005G070700] or G_PHVUL.005G133650 [PHVUL.005G133650] or G_PHVUL.L001629 [PHVUL.L001629] or G_PHVUL.011G114400 [PHVUL.011G114400] or G_PHVUL.011G119730 [PHVUL.011G119730] or G_PHVUL.011G062500 [PHVUL.011G062500] or G_PHVUL.011G064400 [PHVUL.011G064400] or G_PHVUL.011G081250 [PHVUL.011G081250] or G_PHVUL.011G149000 [PHVUL.011G149000] or G_PHVUL.011G171800 [PHVUL.011G171800] or G_PHVUL.011G178300 [PHVUL.011G178300] or G_PHVUL.011G001400 [PHVUL.011G001400] or G_PHVUL.011G058800 [PHVUL.011G058800] or G_PHVUL.011G099400 [PHVUL.011G099400] or G_PHVUL.011G115900 [PHVUL.011G115900] or G_PHVUL.011G153200 [PHVUL.011G153200] or G_PHVUL.011G169222 [PHVUL.011G169222] or G_PHVUL.011G036000 [PHVUL.011G036000] or G_PHVUL.011G125700 [PHVUL.011G125700] or G_PHVUL.011G158000 [PHVUL.011G158000] or G_PHVUL.011G078700 [PHVUL.011G078700] or G_PHVUL.011G118000 [PHVUL.011G118000] or G_PHVUL.011G168900 [PHVUL.011G168900] or G_PHVUL.011G032000 [PHVUL.011G032000] or G_PHVUL.011G048200 [PHVUL.011G048200] or G_PHVUL.011G062400 [PHVUL.011G062400] or G_PHVUL.011G098100 [PHVUL.011G098100] or G_PHVUL.011G157800 [PHVUL.011G157800] or G_PHVUL.011G170500 [PHVUL.011G170500] or G_PHVUL.011G170700 [PHVUL.011G170700] or G_PHVUL.011G171300 [PHVUL.011G171300] or G_PHVUL.011G178250 [PHVUL.011G178250] or G_PHVUL.011G126500 [PHVUL.011G126500] or G_PHVUL.011G170400 [PHVUL.011G170400] or G_PHVUL.011G178200 [PHVUL.011G178200] or G_PHVUL.011G110100 [PHVUL.011G110100] or G_PHVUL.011G171100 [PHVUL.011G171100] or G_PHVUL.011G171522 [PHVUL.011G171522] or G_PHVUL.011G072300 [PHVUL.011G072300] or G_PHVUL.011G099300 [PHVUL.011G099300] or G_PHVUL.011G115800 [PHVUL.011G115800] or G_PHVUL.011G129900 [PHVUL.011G129900] or G_PHVUL.011G171000 [PHVUL.011G171000] or G_PHVUL.011G171322 [PHVUL.011G171322] or G_PHVUL.011G179600 [PHVUL.011G179600] or G_PHVUL.011G055500 [PHVUL.011G055500] or G_PHVUL.011G064700 [PHVUL.011G064700] or G_PHVUL.011G087200 [PHVUL.011G087200] or G_PHVUL.011G032200 [PHVUL.011G032200] or G_PHVUL.011G071200 [PHVUL.011G071200] or G_PHVUL.011G170800 [PHVUL.011G170800] or G_PHVUL.011G207900 [PHVUL.011G207900] or G_PHVUL.011G215400 [PHVUL.011G215400] or G_PHVUL.011G064600 [PHVUL.011G064600] or G_PHVUL.011G067550 [PHVUL.011G067550] or G_PHVUL.011G174600 [PHVUL.011G174600] or G_PHVUL.011G179500 [PHVUL.011G179500] or G_PHVUL.011G087100 [PHVUL.011G087100] or G_PHVUL.011G168700 [PHVUL.011G168700] or G_PHVUL.011G170600 [PHVUL.011G170600] or G_PHVUL.011G179700 [PHVUL.011G179700] or G_PHVUL.011G213300 [PHVUL.011G213300] or G_PHVUL.011G087400 [PHVUL.011G087400] or G_PHVUL.011G105100 [PHVUL.011G105100] or G_PHVUL.011G171700 [PHVUL.011G171700] or G_PHVUL.011G178500 [PHVUL.011G178500] or G_PHVUL.011G049300 [PHVUL.011G049300] or G_PHVUL.011G087300 [PHVUL.011G087300] or G_PHVUL.L001603 [PHVUL.L001603] or G_PHVUL.L001837 [PHVUL.L001837] or G_PHVUL.008G099300 [PHVUL.008G099300] or G_PHVUL.008G125500 [PHVUL.008G125500] or G_PHVUL.008G180900 [PHVUL.008G180900] or G_PHVUL.008G027500 [PHVUL.008G027500] or G_PHVUL.008G057200 [PHVUL.008G057200] or G_PHVUL.008G060600 [PHVUL.008G060600] or G_PHVUL.008G073000 [PHVUL.008G073000] or G_PHVUL.008G105675 [PHVUL.008G105675] or G_PHVUL.008G128900 [PHVUL.008G128900] or G_PHVUL.008G148200 [PHVUL.008G148200] or G_PHVUL.008G009800 [PHVUL.008G009800] or G_PHVUL.008G060300 [PHVUL.008G060300] or G_PHVUL.008G111100 [PHVUL.008G111100] or G_PHVUL.008G165100 [PHVUL.008G165100] or G_PHVUL.008G186300 [PHVUL.008G186300] or G_PHVUL.008G238500 [PHVUL.008G238500] or G_PHVUL.008G290800 [PHVUL.008G290800] or G_PHVUL.008G191900 [PHVUL.008G191900] or G_PHVUL.008G259300 [PHVUL.008G259300] or G_PHVUL.008G134500 [PHVUL.008G134500] or G_PHVUL.008G190100 [PHVUL.008G190100] or G_PHVUL.008G250900 [PHVUL.008G250900] or G_PHVUL.008G108800 [PHVUL.008G108800] or G_PHVUL.008G112400 [PHVUL.008G112400] or G_PHVUL.008G152400 [PHVUL.008G152400] or G_PHVUL.008G266700 [PHVUL.008G266700] or G_PHVUL.008G078900 [PHVUL.008G078900] or G_PHVUL.008G104900 [PHVUL.008G104900] or G_PHVUL.008G118600 [PHVUL.008G118600] or G_PHVUL.008G177600 [PHVUL.008G177600] or G_PHVUL.008G249400 [PHVUL.008G249400] or G_PHVUL.008G106950 [PHVUL.008G106950] or G_PHVUL.008G214800 [PHVUL.008G214800] or G_PHVUL.008G204700 [PHVUL.008G204700] or G_PHVUL.008G289300 [PHVUL.008G289300] or G_PHVUL.008G059800 [PHVUL.008G059800] or G_PHVUL.008G078700 [PHVUL.008G078700] or G_PHVUL.008G134400 [PHVUL.008G134400] or G_PHVUL.008G177800 [PHVUL.008G177800] or G_PHVUL.008G099700 [PHVUL.008G099700] or G_PHVUL.008G103400 [PHVUL.008G103400] or G_PHVUL.008G128400 [PHVUL.008G128400] or G_PHVUL.008G158200 [PHVUL.008G158200] or G_PHVUL.008G002200 [PHVUL.008G002200] or G_PHVUL.008G083200 [PHVUL.008G083200] or G_PHVUL.008G214400 [PHVUL.008G214400] or G_PHVUL.008G227700 [PHVUL.008G227700] or G_PHVUL.008G071700 [PHVUL.008G071700] or G_PHVUL.008G070500 [PHVUL.008G070500] or G_PHVUL.008G222100 [PHVUL.008G222100] or G_PHVUL.008G057100 [PHVUL.008G057100] or G_PHVUL.008G036100 [PHVUL.008G036100] or G_PHVUL.008G222500 [PHVUL.008G222500] or G_PHVUL.008G234200 [PHVUL.008G234200] or G_PHVUL.008G062200 [PHVUL.008G062200] or G_PHVUL.008G141100 [PHVUL.008G141100] or G_PHVUL.008G185000 [PHVUL.008G185000] or G_PHVUL.008G189800 [PHVUL.008G189800] or G_PHVUL.008G026500 [PHVUL.008G026500] or G_PHVUL.008G177400 [PHVUL.008G177400] or G_PHVUL.004G094900 [PHVUL.004G094900] or G_PHVUL.004G098600 [PHVUL.004G098600] or G_PHVUL.004G022800 [PHVUL.004G022800] or G_PHVUL.004G156022 [PHVUL.004G156022] or G_PHVUL.004G033100 [PHVUL.004G033100] or G_PHVUL.004G139600 [PHVUL.004G139600] or G_PHVUL.004G169200 [PHVUL.004G169200] or G_PHVUL.004G018400 [PHVUL.004G018400] or G_PHVUL.004G061800 [PHVUL.004G061800] or G_PHVUL.004G006400 [PHVUL.004G006400] or G_PHVUL.004G056800 [PHVUL.004G056800] or G_PHVUL.004G078500 [PHVUL.004G078500] or G_PHVUL.004G045600 [PHVUL.004G045600] or G_PHVUL.004G118100 [PHVUL.004G118100] or G_PHVUL.004G147500 [PHVUL.004G147500] or G_PHVUL.004G118200 [PHVUL.004G118200] or G_PHVUL.004G017700 [PHVUL.004G017700] or G_PHVUL.004G032600 [PHVUL.004G032600] or G_PHVUL.004G153501 [PHVUL.004G153501] or G_PHVUL.004G177800 [PHVUL.004G177800] or G_PHVUL.004G119800 [PHVUL.004G119800] or G_PHVUL.004G033200 [PHVUL.004G033200] or G_PHVUL.007G137500 [PHVUL.007G137500] or G_PHVUL.007G169100 [PHVUL.007G169100] or G_PHVUL.L001602 [PHVUL.L001602] or G_PHVUL.L001702 [PHVUL.L001702] or G_PHVUL.L001802 [PHVUL.L001802] or G_PHVUL.L001902 [PHVUL.L001902] or G_PHVUL.L002002 [PHVUL.L002002] or G_PHVUL.L002102 [PHVUL.L002102] or G_PHVUL.L002202 [PHVUL.L002202] or G_PHVUL.L002302 [PHVUL.L002302] or G_PHVUL.L002402 [PHVUL.L002402] or G_PHVUL.007G270500 [PHVUL.007G270500] or G_PHVUL.007G015800 [PHVUL.007G015800] or G_PHVUL.007G168300 [PHVUL.007G168300] or G_PHVUL.007G192300 [PHVUL.007G192300] or G_PHVUL.007G098000 [PHVUL.007G098000] or G_PHVUL.007G267800 [PHVUL.007G267800] or G_PHVUL.007G098100 [PHVUL.007G098100] or G_PHVUL.007G098700 [PHVUL.007G098700] or G_PHVUL.007G128200 [PHVUL.007G128200] or G_PHVUL.007G072300 [PHVUL.007G072300] or G_PHVUL.007G097800 [PHVUL.007G097800] or G_PHVUL.007G266900 [PHVUL.007G266900] or G_PHVUL.007G272200 [PHVUL.007G272200] or G_PHVUL.007G151800 [PHVUL.007G151800] or G_PHVUL.007G236500 [PHVUL.007G236500] or G_PHVUL.007G272700 [PHVUL.007G272700] or G_PHVUL.007G267700 [PHVUL.007G267700] or G_PHVUL.007G095950 [PHVUL.007G095950] or G_PHVUL.007G143600 [PHVUL.007G143600] or G_PHVUL.007G187800 [PHVUL.007G187800] or G_PHVUL.007G265800 [PHVUL.007G265800] or G_PHVUL.007G012000 [PHVUL.007G012000] or G_PHVUL.007G145500 [PHVUL.007G145500] or G_PHVUL.007G181000 [PHVUL.007G181000] or G_PHVUL.007G181800 [PHVUL.007G181800] or G_PHVUL.007G194100 [PHVUL.007G194100] or G_PHVUL.007G221300 [PHVUL.007G221300] or G_PHVUL.007G115800 [PHVUL.007G115800] or G_PHVUL.007G221700 [PHVUL.007G221700] or G_PHVUL.007G104700 [PHVUL.007G104700] or G_PHVUL.007G137600 [PHVUL.007G137600] or G_PHVUL.007G012900 [PHVUL.007G012900] or G_PHVUL.007G097700 [PHVUL.007G097700] or G_PHVUL.007G097900 [PHVUL.007G097900] or G_PHVUL.007G136300 [PHVUL.007G136300] or G_PHVUL.007G161400 [PHVUL.007G161400] or G_PHVUL.007G036000 [PHVUL.007G036000] or G_PHVUL.007G097600 [PHVUL.007G097600] or G_PHVUL.007G177500 [PHVUL.007G177500] or G_PHVUL.007G220900 [PHVUL.007G220900] or G_PHVUL.007G061000 [PHVUL.007G061000] or G_PHVUL.007G105332 [PHVUL.007G105332] or G_PHVUL.007G033500 [PHVUL.007G033500] or G_PHVUL.007G268400 [PHVUL.007G268400] or G_PHVUL.007G014100 [PHVUL.007G014100] or G_PHVUL.007G042900 [PHVUL.007G042900] or G_PHVUL.007G067600 [PHVUL.007G067600] or G_PHVUL.007G243900 [PHVUL.007G243900] or G_PHVUL.001G163300 [PHVUL.001G163300] or G_PHVUL.007G015200 [PHVUL.007G015200] or G_PHVUL.007G197300 [PHVUL.007G197300] or G_PHVUL.007G205800 [PHVUL.007G205800] or G_PHVUL.001G072100 [PHVUL.001G072100] or G_PHVUL.001G212400 [PHVUL.001G212400] or G_PHVUL.001G255900 [PHVUL.001G255900] or G_PHVUL.001G055600 [PHVUL.001G055600] or G_PHVUL.001G160000 [PHVUL.001G160000] or G_PHVUL.001G196000 [PHVUL.001G196000] or G_PHVUL.001G198000 [PHVUL.001G198000] or G_PHVUL.001G249600 [PHVUL.001G249600] or G_PHVUL.001G043900 [PHVUL.001G043900] or G_PHVUL.001G059300 [PHVUL.001G059300] or G_PHVUL.001G180000 [PHVUL.001G180000] or G_PHVUL.001G233500 [PHVUL.001G233500] or G_PHVUL.001G216400 [PHVUL.001G216400] or G_PHVUL.001G244600 [PHVUL.001G244600] or G_PHVUL.001G255200 [PHVUL.001G255200] or G_PHVUL.001G027300 [PHVUL.001G027300] or G_PHVUL.001G056800 [PHVUL.001G056800] or G_PHVUL.001G176700 [PHVUL.001G176700] or G_PHVUL.001G050700 [PHVUL.001G050700] or G_PHVUL.001G260300 [PHVUL.001G260300] or G_PHVUL.001G013800 [PHVUL.001G013800] or G_PHVUL.001G120300 [PHVUL.001G120300] or G_PHVUL.001G231600 [PHVUL.001G231600] or G_PHVUL.001G176000 [PHVUL.001G176000] or G_PHVUL.001G199100 [PHVUL.001G199100] or G_PHVUL.001G073600 [PHVUL.001G073600] or G_PHVUL.001G143400 [PHVUL.001G143400] or G_PHVUL.001G157400 [PHVUL.001G157400] or G_PHVUL.001G206800 [PHVUL.001G206800] or G_PHVUL.001G023100 [PHVUL.001G023100] or G_PHVUL.001G228500 [PHVUL.001G228500] or G_PHVUL.001G257800 [PHVUL.001G257800] or G_PHVUL.001G003400 [PHVUL.001G003400] or G_PHVUL.001G023300 [PHVUL.001G023300] or G_PHVUL.001G045900 [PHVUL.001G045900] or G_PHVUL.001G045100 [PHVUL.001G045100] or G_PHVUL.001G116400 [PHVUL.001G116400] or G_PHVUL.001G060600 [PHVUL.001G060600] or G_PHVUL.001G208400 [PHVUL.001G208400] or G_PHVUL.001G233700 [PHVUL.001G233700] or G_PHVUL.001G254300 [PHVUL.001G254300] or G_PHVUL.001G249400 [PHVUL.001G249400] or G_PHVUL.001G197000 [PHVUL.001G197000] or G_PHVUL.001G257900 [PHVUL.001G257900] or G_PHVUL.001G254600 [PHVUL.001G254600] or G_PHVUL.006G017700 [PHVUL.006G017700] or G_PHVUL.006G043600 [PHVUL.006G043600] or G_PHVUL.006G066200 [PHVUL.006G066200] or G_PHVUL.L001674 [PHVUL.L001674] or G_PHVUL.006G136600 [PHVUL.006G136600] or G_PHVUL.006G157200 [PHVUL.006G157200] or G_PHVUL.006G185900 [PHVUL.006G185900] or G_PHVUL.006G019600 [PHVUL.006G019600] or G_PHVUL.006G019700 [PHVUL.006G019700] or G_PHVUL.006G167200 [PHVUL.006G167200] or G_PHVUL.006G176600 [PHVUL.006G176600] or G_PHVUL.006G208700 [PHVUL.006G208700] or G_PHVUL.006G002500 [PHVUL.006G002500] or G_PHVUL.006G162000 [PHVUL.006G162000] or G_PHVUL.006G213500 [PHVUL.006G213500] or G_PHVUL.006G018000 [PHVUL.006G018000] or G_PHVUL.006G107800 [PHVUL.006G107800] or G_PHVUL.006G005100 [PHVUL.006G005100] or G_PHVUL.006G067600 [PHVUL.006G067600] or G_PHVUL.006G070100 [PHVUL.006G070100] or G_PHVUL.006G142100 [PHVUL.006G142100] or G_PHVUL.006G017800 [PHVUL.006G017800] or G_PHVUL.006G017900 [PHVUL.006G017900] or G_PHVUL.006G035700 [PHVUL.006G035700] or G_PHVUL.006G158500 [PHVUL.006G158500] or G_PHVUL.006G171900 [PHVUL.006G171900] or G_PHVUL.006G059224 [PHVUL.006G059224] or G_PHVUL.006G131900 [PHVUL.006G131900] or G_PHVUL.006G134900 [PHVUL.006G134900] or G_PHVUL.006G153600 [PHVUL.006G153600] or G_PHVUL.006G178800 [PHVUL.006G178800] or G_PHVUL.006G193700 [PHVUL.006G193700] or G_PHVUL.006G045000 [PHVUL.006G045000] or G_PHVUL.006G076000 [PHVUL.006G076000] or G_PHVUL.006G053700 [PHVUL.006G053700] or G_PHVUL.006G068700 [PHVUL.006G068700] or G_PHVUL.006G070000 [PHVUL.006G070000] or G_PHVUL.006G112600 [PHVUL.006G112600] or G_PHVUL.006G132000 [PHVUL.006G132000] or G_PHVUL.006G160100 [PHVUL.006G160100] or G_PHVUL.006G189200 [PHVUL.006G189200] or G_PHVUL.006G153500 [PHVUL.006G153500] or G_PHVUL.006G189400 [PHVUL.006G189400] or G_PHVUL.006G145000 [PHVUL.006G145000] or G_PHVUL.006G187200 [PHVUL.006G187200] or G_PHVUL.006G089200 [PHVUL.006G089200] or G_PHVUL.006G093800 [PHVUL.006G093800] or G_PHVUL.006G157100 [PHVUL.006G157100] or G_PHVUL.006G113500 [PHVUL.006G113500] or G_PHVUL.006G203900 [PHVUL.006G203900] or G_PHVUL.006G000700 [PHVUL.006G000700] or G_PHVUL.006G043800 [PHVUL.006G043800] or G_PHVUL.006G151600 [PHVUL.006G151600] or G_PHVUL.006G165300 [PHVUL.006G165300] or G_PHVUL.002G010800 [PHVUL.002G010800] or G_PHVUL.002G046400 [PHVUL.002G046400] or G_PHVUL.002G070200 [PHVUL.002G070200] or G_PHVUL.002G099600 [PHVUL.002G099600] or G_PHVUL.002G146600 [PHVUL.002G146600] or G_PHVUL.002G056400 [PHVUL.002G056400] or G_PHVUL.002G299600 [PHVUL.002G299600] or G_PHVUL.002G224601 [PHVUL.002G224601] or G_PHVUL.002G258600 [PHVUL.002G258600] or G_PHVUL.002G325200 [PHVUL.002G325200] or G_PHVUL.002G092600 [PHVUL.002G092600] or G_PHVUL.002G228600 [PHVUL.002G228600] or G_PHVUL.002G269500 [PHVUL.002G269500] or G_PHVUL.002G279100 [PHVUL.002G279100] or G_PHVUL.002G331800 [PHVUL.002G331800] or G_PHVUL.002G072000 [PHVUL.002G072000] or G_PHVUL.002G175000 [PHVUL.002G175000] or G_PHVUL.002G162800 [PHVUL.002G162800] or G_PHVUL.002G085200 [PHVUL.002G085200] or G_PHVUL.002G039400 [PHVUL.002G039400] or G_PHVUL.002G201000 [PHVUL.002G201000] or G_PHVUL.002G263200 [PHVUL.002G263200] or G_PHVUL.002G114900 [PHVUL.002G114900] or G_PHVUL.002G140300 [PHVUL.002G140300] or G_PHVUL.002G140850 [PHVUL.002G140850] or G_PHVUL.002G230550 [PHVUL.002G230550] or G_PHVUL.002G031400 [PHVUL.002G031400] or G_PHVUL.002G140200 [PHVUL.002G140200] or G_PHVUL.002G177300 [PHVUL.002G177300] or G_PHVUL.002G263000 [PHVUL.002G263000] or G_PHVUL.002G118000 [PHVUL.002G118000] or G_PHVUL.002G321300 [PHVUL.002G321300] or G_PHVUL.002G084300 [PHVUL.002G084300] or G_PHVUL.002G138550 [PHVUL.002G138550] or G_PHVUL.002G211600 [PHVUL.002G211600] or G_PHVUL.002G296004 [PHVUL.002G296004] or G_PHVUL.002G123800 [PHVUL.002G123800] or G_PHVUL.002G155000 [PHVUL.002G155000] or G_PHVUL.002G302700 [PHVUL.002G302700] or G_PHVUL.002G272400 [PHVUL.002G272400] or G_PHVUL.002G300500 [PHVUL.002G300500] or G_PHVUL.002G241800 [PHVUL.002G241800] or G_PHVUL.002G260500 [PHVUL.002G260500] or G_PHVUL.002G309300 [PHVUL.002G309300] or G_PHVUL.002G006400 [PHVUL.002G006400] or G_PHVUL.002G026100 [PHVUL.002G026100] or G_PHVUL.002G227800 [PHVUL.002G227800] or G_PHVUL.002G311800 [PHVUL.002G311800] or G_PHVUL.002G072700 [PHVUL.002G072700] or G_PHVUL.002G138700 [PHVUL.002G138700] or G_PHVUL.002G270300 [PHVUL.002G270300] or G_PHVUL.002G291800 [PHVUL.002G291800] or G_PHVUL.002G219800 [PHVUL.002G219800] or G_PHVUL.002G317800 [PHVUL.002G317800] or G_PHVUL.002G273900 [PHVUL.002G273900] or G_PHVUL.002G105800 [PHVUL.002G105800] or G_PHVUL.002G291400 [PHVUL.002G291400] or G_PHVUL.002G002700 [PHVUL.002G002700] or G_PHVUL.002G105100 [PHVUL.002G105100] or G_PHVUL.002G158800 [PHVUL.002G158800] or G_PHVUL.002G298300 [PHVUL.002G298300] or G_PHVUL.002G056100 [PHVUL.002G056100] or G_PHVUL.002G170900 [PHVUL.002G170900] or G_PHVUL.002G189200 [PHVUL.002G189200] or G_PHVUL.L001616 [PHVUL.L001616] or G_PHVUL.L001620 [PHVUL.L001620] or G_PHVUL.L004743 [PHVUL.L004743] or G_PHVUL.L005143 [PHVUL.L005143] or G_PHVUL.L007643 [PHVUL.L007643] or G_PHVUL.L009743 [PHVUL.L009743] | -
RXN-15560 | a [protein]-L-lysine + a [HECT-type E3 ubiquitin transferase]-S-ubiquitinyl-L-cysteine <=> H+ + a [protein]-N6-monoubiquitinyl-L-lysine + a [HECT-type E3 ubiquitin transferase]-L-cysteine | cytosol | 2.3.2.26 | G_PHVUL.010G047100 [PHVUL.010G047100] or G_PHVUL.003G084200 [PHVUL.003G084200] or G_PHVUL.003G118500 [PHVUL.003G118500] or G_PHVUL.009G119700 [PHVUL.009G119700] or G_PHVUL.009G034900 [PHVUL.009G034900] or G_PHVUL.011G035200 [PHVUL.011G035200] or G_PHVUL.008G183200 [PHVUL.008G183200] or G_PHVUL.004G009400 [PHVUL.004G009400] or G_PHVUL.004G005500 [PHVUL.004G005500] or G_PHVUL.007G163400 [PHVUL.007G163400] or G_PHVUL.007G163300 [PHVUL.007G163300] or G_PHVUL.001G184300 [PHVUL.001G184300] or G_PHVUL.006G142800 [PHVUL.006G142800] or G_PHVUL.006G120900 [PHVUL.006G120900] or G_PHVUL.002G253200 [PHVUL.002G253200] or G_PHVUL.002G189700 [PHVUL.002G189700] or G_PHVUL.002G253100 [PHVUL.002G253100] | -
RXN-15559 | an [E2 ubiquitin-conjugating enzyme]-S-ubiquitinyl-L-cysteine + a [HECT-type E3 ubiquitin transferase]-L-cysteine <=> an [E2 ubiquitin-conjugating enzyme]-L-cysteine + a [HECT-type E3 ubiquitin transferase]-S-ubiquitinyl-L-cysteine | cytosol | 2.3.2.26 | G_PHVUL.010G047100 [PHVUL.010G047100] or G_PHVUL.003G084200 [PHVUL.003G084200] or G_PHVUL.003G118500 [PHVUL.003G118500] or G_PHVUL.009G119700 [PHVUL.009G119700] or G_PHVUL.009G034900 [PHVUL.009G034900] or G_PHVUL.011G035200 [PHVUL.011G035200] or G_PHVUL.008G183200 [PHVUL.008G183200] or G_PHVUL.004G009400 [PHVUL.004G009400] or G_PHVUL.004G005500 [PHVUL.004G005500] or G_PHVUL.007G163400 [PHVUL.007G163400] or G_PHVUL.007G163300 [PHVUL.007G163300] or G_PHVUL.001G184300 [PHVUL.001G184300] or G_PHVUL.006G142800 [PHVUL.006G142800] or G_PHVUL.006G120900 [PHVUL.006G120900] or G_PHVUL.002G253200 [PHVUL.002G253200] or G_PHVUL.002G189700 [PHVUL.002G189700] or G_PHVUL.002G253100 [PHVUL.002G253100] | -
RXN-15556 | an [E2 ubiquitin-conjugating enzyme]-L-cysteine + an [E1 ubiquitin-activating enzyme]-S-ubiquitinyl-L-cysteine <=> an [E2 ubiquitin-conjugating enzyme]-S-ubiquitinyl-L-cysteine + an [E1 ubiquitin-activating enzyme]-L-cysteine | cytosol | 2.3.2.23 | G_PHVUL.010G100200 [PHVUL.010G100200] or G_PHVUL.010G122800 [PHVUL.010G122800] or G_PHVUL.003G241600 [PHVUL.003G241600] or G_PHVUL.003G068500 [PHVUL.003G068500] or G_PHVUL.003G113800 [PHVUL.003G113800] or G_PHVUL.003G091500 [PHVUL.003G091500] or G_PHVUL.003G198300 [PHVUL.003G198300] or G_PHVUL.003G273300 [PHVUL.003G273300] or G_PHVUL.003G191900 [PHVUL.003G191900] or G_PHVUL.009G163400 [PHVUL.009G163400] or G_PHVUL.009G136900 [PHVUL.009G136900] or G_PHVUL.009G107200 [PHVUL.009G107200] or G_PHVUL.005G066900 [PHVUL.005G066900] or G_PHVUL.011G023800 [PHVUL.011G023800] or G_PHVUL.011G160100 [PHVUL.011G160100] or G_PHVUL.011G035500 [PHVUL.011G035500] or G_PHVUL.011G065400 [PHVUL.011G065400] or G_PHVUL.008G258500 [PHVUL.008G258500] or G_PHVUL.008G060900 [PHVUL.008G060900] or G_PHVUL.008G080800 [PHVUL.008G080800] or G_PHVUL.008G159300 [PHVUL.008G159300] or G_PHVUL.004G120300 [PHVUL.004G120300] or G_PHVUL.007G243500 [PHVUL.007G243500] or G_PHVUL.007G093700 [PHVUL.007G093700] or G_PHVUL.001G102600 [PHVUL.001G102600] or G_PHVUL.006G072200 [PHVUL.006G072200] or G_PHVUL.006G072111 [PHVUL.006G072111] or G_PHVUL.006G110100 [PHVUL.006G110100] or G_PHVUL.006G072122 [PHVUL.006G072122] or G_PHVUL.006G117400 [PHVUL.006G117400] or G_PHVUL.002G016300 [PHVUL.002G016300] or G_PHVUL.002G112300 [PHVUL.002G112300] or G_PHVUL.002G236000 [PHVUL.002G236000] or G_PHVUL.002G089400 [PHVUL.002G089400] or G_PHVUL.002G291200 [PHVUL.002G291200] or G_PHVUL.L004343 [PHVUL.L004343] | -
RXN-16314 | an [(E3-independent) E2 ubiquitin-conjugating enzyme]-L-cysteine + an [E1 ubiquitin-activating enzyme]-S-ubiquitinyl-L-cysteine <=> an [(E3-independent) E2 ubiquitin-conjugating enzyme]-S-ubiquitinyl-L-cysteine + an [E1 ubiquitin-activating enzyme]-L-cysteine | cytosol | 2.3.2.24 | G_PHVUL.003G115400 [PHVUL.003G115400] or G_PHVUL.003G115300 [PHVUL.003G115300] or G_PHVUL.003G020400 [PHVUL.003G020400] or G_PHVUL.005G072300 [PHVUL.005G072300] or G_PHVUL.011G157600 [PHVUL.011G157600] or G_PHVUL.007G270100 [PHVUL.007G270100] or G_PHVUL.007G018800 [PHVUL.007G018800] or G_PHVUL.001G193800 [PHVUL.001G193800] or G_PHVUL.006G185400 [PHVUL.006G185400] or G_PHVUL.002G320000 [PHVUL.002G320000] or G_PHVUL.002G233800 [PHVUL.002G233800] or G_PHVUL.002G183500 [PHVUL.002G183500] | -
RXN-16313 | a [protein]-L-lysine + an [(E3-independent) E2 ubiquitin-conjugating enzyme]-S-ubiquitinyl-L-cysteine <=> H+ + a [protein]-N6-monoubiquitinyl-L-lysine + an [(E3-independent) E2 ubiquitin-conjugating enzyme]-L-cysteine | cytosol | 2.3.2.24 | G_PHVUL.003G115400 [PHVUL.003G115400] or G_PHVUL.003G115300 [PHVUL.003G115300] or G_PHVUL.003G020400 [PHVUL.003G020400] or G_PHVUL.005G072300 [PHVUL.005G072300] or G_PHVUL.011G157600 [PHVUL.011G157600] or G_PHVUL.007G270100 [PHVUL.007G270100] or G_PHVUL.007G018800 [PHVUL.007G018800] or G_PHVUL.001G193800 [PHVUL.001G193800] or G_PHVUL.006G185400 [PHVUL.006G185400] or G_PHVUL.002G320000 [PHVUL.002G320000] or G_PHVUL.002G233800 [PHVUL.002G233800] or G_PHVUL.002G183500 [PHVUL.002G183500] | -